L-lysine biosynthesis III in an organism or community that the file does not name
Subsystem of SRR22360824_bin.17 (ParkinsonLab/Chicken_microbiome), a genome-scale metabolic model of an organism or community that the file does not name. It holds 3 reactions and 2 genes.

reaction | equation | compartment | EC | gene rule | PMID
L-Aspartate-4-semialdehyde:NADP+ oxidoreductase (phosphorylating) | Phosphate + NADP + L-Aspartate4-semialdehyde <=> H+ + NADPH + 4-Phospho-L-aspartate | cytosol | 1.2.1.11 | k141_129479_8333_7359 | -
2,3,4,5-Tetrahydrodipicolinate:NAD+ oxidoreductase | H+ + NADH + (2S,4S)-4-Hydroxy-2,3,4,5-tetrahydrodipicolinate => H2O + NAD + tetrahydrodipicolinate | cytosol | 1.17.1.8, 1.3.1.26 | k141_76664_8726_9796 | -
2,3,4,5-Tetrahydrodipicolinate:NADP+ oxidoreductase | H+ + NADPH + (2S,4S)-4-Hydroxy-2,3,4,5-tetrahydrodipicolinate => H2O + NADP + tetrahydrodipicolinate | cytosol | 1.17.1.8, 1.3.1.26 | k141_76664_8726_9796 | -